One subsystem of Core_model_1_0_0_alpha (Subasree514/Flux_Simulations), a genome-scale metabolic model of an organism or community that the file does not name: 4 reactions.

1. SAICARSYN-RXN:Phosphoribosylaminoimidazole-succinocarboxamide synthetase, EC 6.3.2.6
   PHOSPHORIBOSYL-CARBOXY-AMINOIMIDAZOLE + L-ASPARTATE + ATP → H+ + Pi + ADP + P-RIBOSYL-4-SUCCCARB-AMINOIMIDAZOLE  (plastid)

2. AICARSYN-RXN:Adenylosuccinate lyase, EC 4.3.2.2
   P-RIBOSYL-4-SUCCCARB-AMINOIMIDAZOLE → Fumarate + AICAR  (plastid)

3. AICARTRANSFORM-RXN:Phosphoribosylaminoimidazolecarboxamide formyltransferase, EC 2.1.2.3
   AICAR + 10-FORMYL-THF → Tetrahydrofolate + PHOSPHORIBOSYL-FORMAMIDO-CARBOXAMIDE  (plastid)

4. IMPCYCLOHYDROLASE-RXN:NIL, EC 3.5.4.10
   PHOSPHORIBOSYL-FORMAMIDO-CARBOXAMIDE → H2O + IMP  (plastid)

Subsystem: inosine-5'-phosphatebiosynthesisII, inosine-5'-phosphatebiosynthesisI